Chlamydomonas_reinhardtii_CC4414_GSMM (pramotec/GSMN_chlamy): Tyrosine metabolism
Organism: Chlamydomonas reinhardtii
10 reactions and 8 genes.

reaction | equation | compartment | EC | gene rule | PMID
34HPPOR: 4-hydroxyphenylpyruvate dioxygenase | 34hpp + o2 -> co2 + hgentis | cytosol | 1.13.11.27 | g19458.t1 or g3034.t1 | -
HGNTOR: Homogentisateoxygen 1 2 oxidoreductase  decyclizing | hgentis + o2 -> 4mlacac + h | cytosol | 1.13.11.5 | g16896.t1 or g4064.t1 | -
MACACI: Maleylacetoacetate isomerase | 4mlacac -> 4fumacac | cytosol | 5.2.1.2 | g12087.t1 | -
FUMAC: Fumarylacetoacetase | 4fumacac + h2o -> acac + fum + h | cytosol | 3.7.1.2 | g7416.t1 | -
34HPPYRI: 3-(4-Hydroxyphenyl)pyruvate keto-enol-isomerase | 3-(4-Hydroxyphenyl)pyruvate <-> 2-Hydroxy-3-(4-hydroxyphenyl)propenoate | cytosol | 5.3.2.1, 5.3.2.6 | g10051.t1 | -
HPPD: p-hydroxyphenylpyruvate dioxygenase | 3-(4-Hydroxyphenyl)pyruvate + O2 -> CO2 + Homogentisate | cytosol | 1.13.11.27 | g15844.t1 or g3034.t1 | -
HGDO: homogentisate 1,2-dioxygenase | Homogentisate + O2 -> 4-Maleylacetoacetate + H+ | cytosol | 1.13.11.5 | g16896.t1 or g4064.t1 | -
MAAI: maleylacetoacetate isomerase | 4-Maleylacetoacetate -> 4-Fumarylacetoacetate | cytosol | 5.2.1.2 | g12087.t1 | -
FAA: fumarylacetoacetase | 4-Fumarylacetoacetate + H2O -> Acetoacetate + Fumarate + H+ | cytosol | 3.7.1.2 | g7416.t1 | -
MAAIn: maleylacetoacetate isomerase, nucleus | 4-Maleylacetoacetate -> 4-Fumarylacetoacetate | nucleus | 5.2.1.2 | g12087.t1 | -